AGORA2 Leuconostoc citreum LBAE C10: Cell wall biosynthesis
Organism: Leuconostoc citreum LBAE C10
56 reactions and 23 genes.
Reactions are grouped by the subsystem they have in other AGORA2 strains.

- N-Acetyl-beta-D-mannosaminyl-1,4-N-acetyl-D- glucosaminyldiphosphoundecaprenol + 45 CDPglycerol <-> 45 CMP + 45 proton + Prenol-45n teichoic acid in the cytoplasm. CDP-glycerol polyglycerophosphate glycerophosphotransferase, encoded by unknown gene and LEUCOC10_RS06645.
- 45 D-alanine + 45 ATP + Prenol-45n teichoic acid -> 45 AMP + 45 Water + 45 Diphosphate + Prenol-45n teichoic acid-alanine substituted in the cytoplasm. D-alanine-polyphosphoribitol ligase, encoded by LEUCOC10_RS05445 and LEUCOC10_RS05440 and LEUCOC10_RS05450 and LEUCOC10_RS05435.
- Peptidoglycan polymer (n-1 subunits) + Prenol-45n teichoic acid-alanine substituted <-> glycerol teichoic acid (n=45), linked, D-ala substituted + Undecaprenyl phosphate in the cytoplasm. Teichoic acid D-alanine substituted export, encoded by LEUCOC10_RS06650 and LEUCOC10_RS06655.
- UDP-N-acetyl-alpha-D-glucosamine(2-) + Undecaprenyl phosphate -> UMP + Undecaprenyl diphospho N-acetyl-glucosamine in the cytoplasm. UDP-N-acetylglucosamine:undecaprenylphosphate N-acetylglucosamine -1-phosphate transferase (EC 2.7.8.33), no gene assigned.
- Water + 30 UDP-N-acetyl-D-galactosamine(2-) + 30 UDPglucose <-> minor teichoic acid (acetylgalactosamine glucose phosphate, n=30) + 30 UDP + 30 UMP in the cytoplasm. Minor teichoic acid synthesis (n=30), no gene assigned.
- UDP-N-acetylmuramoyl-L-alanyl-gamma-D-glutamyl-L-lysyl-D-alanyl-D-alanine + Undecaprenyl phosphate -> Undecaprenyl-diphospho-N-acetylmuramoyl-L-alanyl-gamma-D-glutamyl-L-lysyl-D-alanyl-D-alanine + UMP in the cytoplasm. phospho-N-acetylmuramoyl-pentapeptide-transferase (gamma-glutamate) (EC 2.7.8.13), encoded by LEUCOC10_RS02850.
- Undecaprenyl-diphospho-N-acetylmuramoyl-L-alanyl-gamma-D-glutamyl-L-lysyl-D-alanyl-D-alanine + UDP-N-acetyl-alpha-D-glucosamine(2-) -> proton + Undecaprenyl-diphospho-N-acetylmuramoyl-(N-acetylglucosamine)-L-alanyl-gamma-D-glutamyl-L-lysyl-D-alanyl-D-alanine + UDP in the cytoplasm. UDP-N-acetylglucosamine-N-acetylmuramyl-(pentapeptide)pyrophosphoryl-undecaprenol N-acetylglucosamine transferase (EC 2.4.1.227), encoded by LEUCOC10_RS02840.
- ATP + Ammonium + Undecaprenyl-diphospho-N-acetylmuramoyl-(N-acetylglucosamine)-L-alanyl-gamma-D-glutamyl-L-lysyl-D-alanyl-D-alanine -> ADP + proton + hydrogenphosphate + Undecaprenyl-diphospho-N-acetylmuramoyl-(N-acetylglucosamine)-L-alanyl-D-isoglutaminyl-L-lysyl-D-alanyl-D-alanine in the cytoplasm. glutamine synthetase (uaaGgla) (EC 6.3.1.2), encoded by LEUCOC10_RS03720.
- Undecaprenyl phosphate + UDP-N-acetylmuramoyl-L-alanyl-D-glutamyl-meso-2,6-diaminopimeloyl-D-alanyl-D-alanine -> Undecaprenyl-diphospho-N-acetylmuramoyl-L-alanyl-D-glutamyl-meso-2,6-diaminopimeloyl-D-alanyl-D-alanine + UMP in the cytoplasm. phospho-N-acetylmuramoyl-pentapeptide-transferase (meso-2,6-diaminopimelate) (EC 2.7.8.13), encoded by LEUCOC10_RS02850.
- UDP-N-acetyl-alpha-D-glucosamine(2-) + Undecaprenyl-diphospho-N-acetylmuramoyl-L-alanyl-D-glutamyl-meso-2,6-diaminopimeloyl-D-alanyl-D-alanine -> proton + Undecaprenyl-diphospho-N-acetylmuramoyl-(N-acetylglucosamine)-L-ala-D-glu-meso-2,6-diaminopimeloyl-D-ala-D-ala + UDP in the cytoplasm. UDP-N-acetylglucosamine-N-acetylmuramyl-(pentapeptide)pyrophosphoryl-undecaprenol N-acetylglucosamine transferase (EC 2.4.1.227), encoded by LEUCOC10_RS02840.
- ATP + Ammonium + Undecaprenyl-diphospho-N-acetylmuramoyl-(N-acetylglucosamine)-L-ala-D-glu-meso-2,6-diaminopimeloyl-D-ala-D-ala -> ADP + proton + hydrogenphosphate + Undecaprenyl-diphospho-N-acetylmuramoyl-(N-acetylglucosamine)-L-alanyl-D-glutaminyl-meso-2,6-diaminopimeloyl-D-alanyl-D-alanine in the cytoplasm. glutamine synthetase (uaagmda) (EC 6.3.1.2), encoded by LEUCOC10_RS03720.
- Peptidoglycan polymer (n-1 subunits) + proton + Undecaprenyl-diphospho-N-acetylmuramoyl-(N-acetylglucosamine)-L-ala-D-glu-meso-2,6-diaminopimeloyl-D-ala-D-ala -> Peptidoglycan polymer (n subunits) + Carbon dioxide + Undecaprenyl diphosphate in the cytoplasm. Peptidoglycan subunit synthesis, encoded by LEUCOC10_RS08735 or LEUCOC10_RS03310.
- Water + Undecaprenyl diphosphate -> proton + hydrogenphosphate + Undecaprenyl phosphate in the cytoplasm. undecaprenyl-diphosphatase (EC 3.6.1.27), encoded by LEUCOC10_RS05825.
- Peptidoglycan polymer (n-1 subunits) + Prenol-45n teichoic acid-glucose substituted <-> glycerol teichoic acid (n=45), linked, glucose substituted + Undecaprenyl phosphate in the cytoplasm. Teichoic acid glucose substituted export, encoded by LEUCOC10_RS06655 and LEUCOC10_RS06650.
- Peptidoglycan polymer (n-1 subunits) + Prenol-45n teichoic acid <-> glycerol teichoic acid (n=45), linked, unsubstituted + Undecaprenyl phosphate in the cytoplasm. Teichoic acid unsubstituted export, encoded by LEUCOC10_RS06655 and LEUCOC10_RS06650.
- Prenol-45n teichoic acid + 45 UDPglucose <-> 45 proton + Prenol-45n teichoic acid-glucose substituted + 45 UDP in the cytoplasm. Polyglycerol-phosphate alpha-glucosyltransferase, encoded by LEUCOC10_RS05695.
- Acetyl-CoA + D-Glucosamine 1-phosphate -> N-Acetyl-D-glucosamine 1-phosphate + Coenzyme A + proton in the cytoplasm. glucosamine-1-phosphate N-acetyltransferase (EC 2.3.1.157), encoded by LEUCOC10_RS06755 and LEUCOC10_RS06755.
- ATP + Ammonium + Undecaprenyl-diphospho-N-acetylmuramoyl-(N-acetylglucosamine)-L-alanyl-D-glutamyl-L-lysyl-D-alanyl-D-alanine -> ADP + proton + hydrogenphosphate + Undecaprenyl-diphospho-N-acetylmuramoyl-(N-acetylglucosamine)-L-alanyl-D-glutaminyl-L-lysyl-D-alanyl-D-alanine in the cytoplasm. glutamine synthetase (uaaAgld) (EC 6.3.1.2), encoded by LEUCOC10_RS03720.
- Glycerol 3-phosphate + fa6coa,Iso-C16:0 CoA Isohexadecanoyl-CoA <-> 1-hexadecanoyl-sn-glycerol 3-phosphate + Coenzyme A in the cytoplasm. Hexadecanoyl(palmitoyl)-glycerol-3-phosphate O-acyltransferase, encoded by LEUCOC10_RS03635 and LEUCOC10_RS07995.
- D-Glucosamine 1-phosphate <-> D-Glucosamine 6-phosphate in the cytoplasm. phosphoglucosamine mutase (EC 5.4.2.10), encoded by LEUCOC10_RS08770.
- Glycerol 3-phosphate + Stearoyl-CoA (n-C18:0CoA) -> 1-octadecanoyl-sn-glycerol 3-phosphate + Coenzyme A in the cytoplasm. Stearoyl-glycerol-3-phosphate O-acyltransferase, encoded by LEUCOC10_RS07995 and LEUCOC10_RS03635.
- Glycerol 3-phosphate + Tetradecanoyl-CoA (n-C14:0CoA) <-> 1-tetradecanoyl-sn-glycerol 3-phosphate + Coenzyme A in the cytoplasm. Tetradecanoyl-CoA(myristoyl)-glycerol-3-phosphate O-acyltransferase, encoded by LEUCOC10_RS07995 and LEUCOC10_RS03635.
- dTDP-4-dehydro-6-deoxy-alpha-D-glucose(2-) -> dTDP-4-dehydro-6-deoxy-L-mannose(2-) in the cytoplasm. DTDP-4-Dehydrorhamnose 3, 5-Epimerase (EC 5.1.3.13), encoded by LEUCOC10_RS08275.
- 24 CDPglycerol + Diglucosyl-1,2 dimyristoylglycerol <-> 24 CMP + 24 proton + Myristoyllipoteichoic acid (n=24), linked, unsubstituted in the cytoplasm. myristoyl-lipoteichoic acid synthesis (n=24), linked, unsubstituted (EC 2.7.8.12), encoded by LEUCOC10_RS06645.
- Myristoyllipoteichoic acid (n=24), linked, unsubstituted + 24 UDPglucose <-> 24 proton + Myristoyllipoteichoic acid (n=24), linked, glucose substituted + 24 UDP in the cytoplasm. Myristoyl-lipoteichoic acid synthesis n=24 linked glucose substituted, encoded by LEUCOC10_RS05695.
- 24 D-alanine + 24 ATP + Myristoyllipoteichoic acid (n=24), linked, unsubstituted -> 24 AMP + 24 Water + Myristoyllipoteichoic acid (n=24), linked, D-alanine substituted + 24 Diphosphate in the cytoplasm. Myristoyl-lipoteichoic acid synthesis n=24 unlinked D-alanine substituted, encoded by LEUCOC10_RS05435.
- 24 CDPglycerol + Diglucosyl-1,2 dipalmitoylglycerol <-> 24 CMP + 24 proton + Palmitoyllipoteichoic acid (n=24), linked, unsubstituted in the cytoplasm. palmitoyl-lipoteichoic acid synthesis (n=24), linked, unsubstituted (EC 2.7.8.12), encoded by LEUCOC10_RS06645.
- Palmitoyllipoteichoic acid (n=24), linked, unsubstituted + 24 UDPglucose <-> 24 proton + Palmitoyllipoteichoic acid (n=24), linked, glucose substituted + 24 UDP in the cytoplasm. Palmitoyl-lipoteichoic acid synthesis n=24 linked glucose substituted, encoded by LEUCOC10_RS05695.
- 24 D-alanine + 24 ATP + Palmitoyllipoteichoic acid (n=24), linked, unsubstituted -> 24 AMP + 24 Water + Palmitoyllipoteichoic acid (n=24), linked, D-alanine substituted + 24 Diphosphate in the cytoplasm. Palmitoyl-lipoteichoic acid synthesis n=24 unlinked D-alanine substituted, encoded by LEUCOC10_RS05435.
- 24 CDPglycerol + Diglucosyl-1,2 distearoylglycerol <-> 24 CMP + 24 proton + Stearoyllipoteichoic acid (n=24), linked, unsubstituted in the cytoplasm. stearoyl-lipoteichoic acid synthesis (n=24), linked, unsubstituted (EC 2.7.8.12), encoded by LEUCOC10_RS06645.
- Stearoyllipoteichoic acid (n=24), linked, unsubstituted + 24 UDPglucose <-> 24 proton + Stearoyllipoteichoic acid (n=24), linked, glucose substituted + 24 UDP in the cytoplasm. Stearoyl-lipoteichoic acsd synthesis n=24 linked glucose substituted, encoded by LEUCOC10_RS05695.
- 24 D-alanine + 24 ATP + Stearoyllipoteichoic acid (n=24), linked, unsubstituted -> 24 AMP + 24 Water + 24 Diphosphate + Stearoyllipoteichoic acid (n=24), linked, D-alanine substituted in the cytoplasm. Stearoyl-lipoteichoic acid synthesis n=24 unlinked D-alanine substituted, encoded by LEUCOC10_RS05435.
- 24 CDPglycerol + Diglucosyl-1,2 dianteisopentadecanoylglycerol <-> Anteisopentadecanoyllipoteichoic acid (n=24), linked, unsubstituted + 24 CMP + 24 proton in the cytoplasm. anteisopentadecanoyl-lipoteichoic acid synthesis (n=24), linked, unsubstituted (EC 2.7.8.12), encoded by LEUCOC10_RS06645.
- Anteisopentadecanoyllipoteichoic acid (n=24), linked, unsubstituted + 24 UDPglucose <-> Anteisopentadecanoyllipoteichoic acid (n=24), linked, glucose substituted + 24 proton + 24 UDP in the cytoplasm. Anteisopentadecanoyl-lipoteichoic acid synthesis n=24 linked glucose substituted, encoded by LEUCOC10_RS05695.
- Anteisopentadecanoyllipoteichoic acid (n=24), linked, unsubstituted + 24 D-alanine + 24 ATP -> Anteisopentadecanoyllipoteichoic acid (n=24), linked, D-alanine substituted + 24 AMP + 24 Water + 24 Diphosphate in the cytoplasm. Anteisopentadecanoyl-lipoteichoic acid synthesis n=24 unlinked D-alanine substituted, encoded by LEUCOC10_RS05435.
- 24 CDPglycerol + Diglucosyl-1,2 dianteisoheptadecanoylglycerol <-> Anteisoheptadecanoyllipoteichoic acid (n=24), linked, unsubstituted + 24 CMP + 24 proton in the cytoplasm. anteisoheptadecanoyl-lipoteichoic acid synthesis (n=24), linked, unsubstituted (EC 2.7.8.12), encoded by LEUCOC10_RS06645.
- Anteisoheptadecanoyllipoteichoic acid (n=24), linked, unsubstituted + 24 UDPglucose <-> Anteisoheptadecanoyllipoteichoic acid (n=24), linked, glucose substituted + 24 proton + 24 UDP in the cytoplasm. Anteisoheptadecanoyl-lipoteichoic acid synthesis n=24 linked glucose substituted, encoded by LEUCOC10_RS05695.
- Anteisoheptadecanoyllipoteichoic acid (n=24), linked, unsubstituted + 24 D-alanine + 24 ATP -> Anteisoheptadecanoyllipoteichoic acid (n=24), linked, D-alanine substituted + 24 AMP + 24 Water + 24 Diphosphate in the cytoplasm. Anteisoheptadecanoyl-lipoteichoic acid synthesis n=24 unlinked D-alanine substituted, encoded by LEUCOC10_RS05435.
- 24 CDPglycerol + Diglucosyl-1,2 diisotetradecanoylglycerol <-> 24 CMP + 24 proton + Isotetradecanoyllipoteichoic acid (n=24), linked, unsubstituted in the cytoplasm. isotetradecanoyl-lipoteichoic acid synthesis (n=24), linked, unsubstituted (EC 2.7.8.12), encoded by LEUCOC10_RS06645.
- Isotetradecanoyllipoteichoic acid (n=24), linked, unsubstituted + 24 UDPglucose <-> 24 proton + Isotetradecanoyllipoteichoic acid (n=24), linked, glucose substituted + 24 UDP in the cytoplasm. Isotetradecanoyl-lipoteichoic acid synthesis n=24 linked glucose substituted, encoded by LEUCOC10_RS05695.
- 24 D-alanine + 24 ATP + Isotetradecanoyllipoteichoic acid (n=24), linked, unsubstituted -> 24 AMP + 24 Water + Isotetradecanoyllipoteichoic acid (n=24), linked, D-alanine substituted + 24 Diphosphate in the cytoplasm. Isotetradecanoyl-lipoteichoic acid synthesis n=24 unlinked D-alanine substituted, encoded by LEUCOC10_RS05435.
- 24 CDPglycerol + Diglucosyl-1,2 diisopentadecanoylglycerol <-> 24 CMP + 24 proton + Isopentadecanoyllipoteichoic acid (n=24), linked, unsubstituted in the cytoplasm. isopentadecanoyl-lipoteichoic acid synthesis (n=24), linked, unsubstituted (EC 2.7.8.12), encoded by LEUCOC10_RS06645.
- Isopentadecanoyllipoteichoic acid (n=24), linked, unsubstituted + 24 UDPglucose <-> 24 proton + Isopentadecanoyllipoteichoic acid (n=24), linked, glucose substituted + 24 UDP in the cytoplasm. Isopentadecanoyl-lipoteichoic acid synthesis n=24 linked glucose substituted, encoded by LEUCOC10_RS05695.
- 24 D-alanine + 24 ATP + Isopentadecanoyllipoteichoic acid (n=24), linked, unsubstituted -> 24 AMP + 24 Water + Isopentadecanoyllipoteichoic acid (n=24), linked, D-alanine substituted + 24 Diphosphate in the cytoplasm. Isopentadecanoyl-lipoteichoic acid synthesis n=24 unlinked D-alanine substituted, encoded by LEUCOC10_RS05435.
- 24 CDPglycerol + Diglucosyl-1,2 diisohexadecanoylglycerol <-> 24 CMP + 24 proton + Isohexadecanoyllipoteichoic acid (n=24), linked, unsubstituted in the cytoplasm. isohexadecanoyl-lipoteichoic acid synthesis (n=24), linked, unsubstituted (EC 2.7.8.12), encoded by LEUCOC10_RS06645.
- Isohexadecanoyllipoteichoic acid (n=24), linked, unsubstituted + 24 UDPglucose <-> 24 proton + Isohexadecanoyllipoteichoic acid (n=24), linked, glucose substituted + 24 UDP in the cytoplasm. Isohexadecanoyl-lipoteichoic acid synthesis n=24 linked glucose substituted, encoded by LEUCOC10_RS05695.
- 24 D-alanine + 24 ATP + Isohexadecanoyllipoteichoic acid (n=24), linked, unsubstituted -> 24 AMP + 24 Water + Isohexadecanoyllipoteichoic acid (n=24), linked, D-alanine substituted + 24 Diphosphate in the cytoplasm. Isohexadecanoyl-lipoteichoic acid synthesis n=24 unlinked D-alanine substituted, encoded by LEUCOC10_RS05435.
- 24 CDPglycerol + Diglucosyl-1,2 diisoheptadecanoylglycerol <-> 24 CMP + 24 proton + Isoheptadecanoyllipoteichoic acid (n=24), linked, unsubstituted in the cytoplasm. isoheptadecanoyl-lipoteichoic acid synthesis (n=24), linked, unsubstituted (EC 2.7.8.12), encoded by LEUCOC10_RS06645.
- Isoheptadecanoyllipoteichoic acid (n=24), linked, unsubstituted + 24 UDPglucose <-> 24 proton + Isoheptadecanoyllipoteichoic acid (n=24), linked, glucose substituted + 24 UDP in the cytoplasm. Isoheptadecanoyl-lipoteichoic acid synthesis n=24 linked glucose substituted, encoded by LEUCOC10_RS05695.
- 24 D-alanine + 24 ATP + Isoheptadecanoyllipoteichoic acid (n=24), linked, unsubstituted -> 24 AMP + 24 Water + Isoheptadecanoyllipoteichoic acid (n=24), linked, D-alanine substituted + 24 Diphosphate in the cytoplasm. Isoheptadecanoyl-lipoteichoic acid synthesis n=24 unlinked D-alanine substituted, encoded by LEUCOC10_RS05435.
- proton + Nicotinamide adenine dinucleotide phosphate - reduced + UDP-N-acetyl-3-O-(1-carboxyvinyl)-D-glucosamine -> Nicotinamide adenine dinucleotide phosphate + UDP-N-acetylmuramate in the cytoplasm. UDP-N-acetylenolpyruvoylglucosamine reductase (EC 1.1.1.158), encoded by LEUCOC10_RS08790.
- L-alanine + ATP + UDP-N-acetylmuramate -> ADP + proton + hydrogenphosphate + UDP-N-acetylmuramoyl-L-alanine in the cytoplasm. UDP-N-acetylmuramoyl-L-alanine synthetase (EC 6.3.2.8), encoded by LEUCOC10_RS03740.
- ATP + D-Glutamate + UDP-N-acetylmuramoyl-L-alanine -> ADP + proton + hydrogenphosphate + UDP-N-acetylmuramoyl-L-alanyl-D-glutamate in the cytoplasm. UDP-N-acetylmuramoyl-L-alanyl-D-glutamate synthetase (EC 6.3.2.9), encoded by LEUCOC10_RS02845.
- meso-2,6-Diaminoheptanedioate + ATP + UDP-N-acetylmuramoyl-L-alanyl-D-glutamate -> ADP + proton + hydrogenphosphate + UDP-N-acetylmuramoyl-L-alanyl-D-gamma-glutamyl-meso-2,6-diaminopimelate in the cytoplasm. UDP-N-acetylmuramoyl-L-alanyl-D-glutamyl-meso-2,6-diaminopimelate synthetase (EC 6.3.2.13), no gene assigned.
- D-Alanyl-D-alanine + ATP + UDP-N-acetylmuramoyl-L-alanyl-D-gamma-glutamyl-meso-2,6-diaminopimelate -> ADP + proton + hydrogenphosphate + UDP-N-acetylmuramoyl-L-alanyl-D-glutamyl-meso-2,6-diaminopimeloyl-D-alanyl-D-alanine in the cytoplasm. UDP-N-acetylmuramoyl-L-alanyl-D-glutamyl-meso-2,6-diaminopimeloyl-D-alanyl-D-alanine synthetase (EC 6.3.2.15), no gene assigned.
- Farnesyl diphosphate + 8 Isopentenyl diphosphate -> 8 Diphosphate + Undecaprenyl diphosphate in the cytoplasm. Undecaprenyl diphosphate synthase (EC 2.5.1.31), encoded by LEUCOC10_RS08580.